Cardiolipin Biosynthesis CL(20:4(5Z,8Z,11Z,14Z)/22:6(4Z,7Z,10Z,13Z,16Z,19Z)/20:2(11Z,14Z)/18:1(9Z)) (SMP0287253)

Organism: Homo sapiens
Category: Metabolite Pathway / Metabolic

Description:
Cardiolipin (CL) is an important component of the inner mitochondrial membrane where it constitutes about 20% of the total lipid composition. It is essential for the optimal function of numerous enzymes that are involved in mitochondrial energy metabolism (Wikipedia). Cardiolipin biosynthesis occurs mainly in the mitochondria, but there also exists an alternative synthesis route for CDP-diacylglycerol that takes place in the endoplasmic reticulum. This second route may supplement this pathway. All membrane-localized enzymes are coloured dark green in the image. First, dihydroxyacetone phosphate (or glycerone phosphate) from glycolysis is used by the cytosolic enzyme glycerol-3-phosphate dehydrogenase [NAD(+)] to synthesize sn-glycerol 3-phosphate. Second, the mitochondrial outer membrane enzyme glycerol-3-phosphate acyltransferase esterifies an acyl-group to the sn-1 position of sn-glycerol 3-phosphate to form 1-acyl-sn-glycerol 3-phosphate (lysophosphatidic acid or LPA). Third, the enzyme 1-acyl-sn-glycerol-3-phosphate acyltransferase converts LPA into phosphatidic acid (PA or 1,2-diacyl-sn-glycerol 3-phosphate) by esterifying an acyl-group to the sn-2 position of the glycerol backbone. PA is then transferred to the inner mitochondrial membrane to continue cardiolipin synthesis. Fourth, magnesium-dependent phosphatidate cytidylyltransferase catalyzes the conversion of PA into CDP-diacylglycerol. Fifth, CDP-diacylglycerol--glycerol-3-phosphate 3-phosphatidyltransferase synthesizes phosphatidylglycerophosphate (PGP). Sixth, phosphatidylglycerophosphatase and protein-tyrosine phosphatase dephosphorylates PGP to form phosphatidylglycerol (PG). Last, cardiolipin synthase catalyzes the synthesis of cardiolipin by transferring a phosphatidyl group from a second CDP-diacylglycerol to PG. It requires a divalent metal cation cofactor.

Reactions among these elements:
1. Dihydroxyacetone phosphate + NADH => Glycerol 3-phosphate + NAD; enzyme: Glycerol-3-phosphate dehydrogenase [NAD(+)], cytoplasmic (GPD1)
2. Arachidonyl-CoA + Glycerol 3-phosphate => Coenzyme A + LysoPA(20:4(5Z,8Z,11Z,14Z)/0:0); enzyme: Glycerol-3-phosphate acyltransferase (GPAM)
3. LysoPA(20:4(5Z,8Z,11Z,14Z)/0:0) + Docosahexaenoyl-CoA => PA(20:4(5Z,8Z,11Z,14Z)/22:6(4Z,7Z,10Z,13Z,16Z,19Z)) + Coenzyme A; enzyme: 1-Acyl-sn-glycerol-3-phosphate acyltransferase epsilon (AGPAT5)
4. Cytidine triphosphate + PA(20:4(5Z,8Z,11Z,14Z)/22:6(4Z,7Z,10Z,13Z,16Z,19Z)) => Pyrophosphate + CDP-DG(20:4(5Z,8Z,11Z,14Z)/22:6(4Z,7Z,10Z,13Z,16Z,19Z)); enzyme: Phosphatidate cytidylyltransferase 2 (CDS2)
5. CDP-DG(20:4(5Z,8Z,11Z,14Z)/22:6(4Z,7Z,10Z,13Z,16Z,19Z)) + Glycerol 3-phosphate => PGP(20:4(5Z,8Z,11Z,14Z)/22:6(4Z,7Z,10Z,13Z,16Z,19Z)) + Cytidine monophosphate; enzyme: CDP-diacylglycerol--glycerol-3-phosphate 3-phosphatidyltransferase, mitochondrial (PGS1)

Proteins:
Glycerol-3-phosphate dehydrogenase [NAD(+)], cytoplasmic (GPD1, P21695); 1-Acyl-sn-glycerol-3-phosphate acyltransferase epsilon (AGPAT5, Q9NUQ2); Phosphatidate cytidylyltransferase 2 (CDS2, O95674); CDP-diacylglycerol--glycerol-3-phosphate 3-phosphatidyltransferase, mitochondrial (PGS1, Q32NB8); Phosphatidylglycerophosphatase and protein-tyrosine phosphatase 1 (PTPMT1, Q8WUK0); Cardiolipin synthase (CRLS1, Q9UJA2); Glycerol-3-phosphate acyltransferase

Genes in the diagram:
GPAM

Metabolites:
Arachidonyl-CoA; CDP-DG(20:4(5Z,8Z,11Z,14Z)/22:6(4Z,7Z,10Z,13Z,16Z,19Z)); Coenzyme A; Cytidine monophosphate; Cytidine triphosphate; Dihydroxyacetone phosphate; Docosahexaenoyl-CoA; Glycerol 3-phosphate; Hydrogen Ion; LysoPA(20:4(5Z,8Z,11Z,14Z)/0:0); NAD; NADH; PA(20:4(5Z,8Z,11Z,14Z)/22:6(4Z,7Z,10Z,13Z,16Z,19Z)); PG(16:0/16:0); PGP(20:4(5Z,8Z,11Z,14Z)/22:6(4Z,7Z,10Z,13Z,16Z,19Z)); Phosphate; Pyrophosphate; Water

References:
PMID 16678169, PMID 21173190, PMID 22409430, PMID 18238778, PMID 24549054, PMID 7772607, PMID 14702039, PMID 17974005